Folate Metabolism in Segatella copri DSM 18205
Subsystem of Prevotella copri CB7 DSM 18205 (maitevs/proyecto_redes), a genome-scale metabolic model of Segatella copri DSM 18205. It holds 15 reactions and 22 genes.
The model file names no subsystems; reactions are grouped by the subsystem or pathway that their identifiers have in BiGG, VMH, KEGG or MetaCyc, so a group may be only a fragment of its pathway.

1. Methylenetetrahydrofolate reductase NADPH2
   NADP+ + 5-Methyltetrahydrofolate <=> H+ + NADPH + 5,10-Methylenetetrahydrofolate  (cytosol)
   Genes: 537011_5_peg_4084 or 537011_5_peg_592

2. Methylenetetrahydrofolate Dehydrogenase (NADP), EC 1.5.1.5
   5,10-Methylenetetrahydrofolate + NADP+ <=> 5,10-Methenyltetrahydrofolate + NADPH  (cytosol)
   Genes: 537011_5_peg_1324 or 537011_5_peg_3666

3. Methenyltetrahydrofolate Cyclohydrolase, EC 1.5.1.15, 3.5.4.9
   H2O + 5,10-Methenyltetrahydrofolate <=> 10-Formyltetrahydrofolate + H+  (cytosol)
   Genes: 537011_5_peg_1045 or 537011_5_peg_1324 or 537011_5_peg_3362 or 537011_5_peg_3666

4. Folylpolyglutamate Synthetase (10Fthf)
   10-Formyltetrahydrofolate + ATP-energy + 4 L-glutamate => 10-formyltetrahydrofolate-[Glu](5) + ADP + H+ + 3 H2O + phosphate  (cytosol)
   Genes: 537011_5_peg_2541 or 537011_5_peg_3163

5. Dihydrofolate reductase
   7,8-Dihydrofolate + NADP+ <=> Folate + NADPH  (cytosol)
   Genes: 537011_5_peg_279 or 537011_5_peg_4008

6. TetrahydrofolateL-glutamate gamma-ligase (ADP-forming), EC 6.3.2.17
   ATP-energy + L-glutamate + 5,6,7,8-Tetrahydrofolate => ADP + H+ + phosphate + Tetrahydrofolyl-[Glu](2)  (cytosol)
   Genes: 537011_5_peg_2541 or 537011_5_peg_3163

7. 5-Formethyltetrahydrofolate Cyclo-Ligase, EC 6.3.3.2
   5-formyltetrahydrofolate(2-) + ATP-energy => ADP + 5,10-Methenyltetrahydrofolate + phosphate  (cytosol)
   Genes: 537011_5_peg_2701 or 537011_5_peg_448

8. 2-amino-4-hydroxy-6-hydroxymethyldihydropteridine diphosphokinase
   2-Amino-4-hydroxy-6-hydroxymethyl-7,8-dihydropteridine + ATP-energy => 2-Amino-4-hydroxy-6-hydroxymethyl-7,8-dihydropteridine diphosphate + AMP + H+  (cytosol)
   Genes: 537011_5_peg_348 or 537011_5_peg_5109

9. Dihydropteroate synthase, EC 2.5.1.15
   2-Amino-4-hydroxy-6-hydroxymethyl-7,8-dihydropteridine diphosphate + 4-Aminobenzoate => Dihydropteroate + Diphosphate  (cytosol)
   Genes: 537011_5_peg_2234 or 537011_5_peg_3836

10. Folylpolyglutamate Synthetase
   ATP-energy + 4 L-glutamate + 5,6,7,8-Tetrahydrofolate => Pentaglutamyl folate (THF) + ADP + H+ + 3 H2O + phosphate  (cytosol)
   Genes: 537011_5_peg_2541 or 537011_5_peg_3163

11. Alkaline phosphatase (Dihydroneopterin), EC 3.1.3.1
   7,8-dihydroneopterin 3-triphosphate(4-) + 3 H2O => Dihydroneopterin + 2 H+ + 3 phosphate  (cytosol)
   Genes: 537011_5_peg_5254 or 537011_5_peg_959

12. Dihydroneopterin aldolase
   Dihydroneopterin => 6-hydroxymethyl dihydropterin + Glycolaldehyde  (cytosol)
   Genes: 537011_5_peg_320 or 537011_5_peg_4049

13. Glycolaldehyde Dehydrogenase, EC 1.2.1.21
   Glycolaldehyde + H2O + NAD+ => Glycolate + 2 H+ + NADH  (cytosol)

14. Formate-Tetrahydrofolate Ligase
   ATP-energy + Formate + 5,6,7,8-Tetrahydrofolate => 10-Formyltetrahydrofolate + ADP + phosphate  (cytosol)
   Genes: 537011_5_peg_1045 or 537011_5_peg_3362

15. Meso-diaminopimelate D-dehydrogenase
   Meso-2,6-Diaminoheptanedioate + H2O + NADP+ <=> H+ + L-2-Amino-6-oxopimelate + NADPH + Ammonium  (cytosol)
   Genes: 537011_5_peg_2646 or 537011_5_peg_5363